One subsystem of Marvinbryantia formatexigens I-52, DSM 14469 (opencobra/cobratoolbox), a genome-scale metabolic model of Marvinbryantia formatexigens: 9 reactions and 8 genes.

reaction | equation | compartment | EC | gene rule | PMID
anthranilate synthase | chorismate + L-glutamine → anthranilate + L-glutamate(1-) + proton + pyruvate | cytosol | 4.1.3.27 | 478749.5.peg.2823 and 478749.5.peg.2824 | -
anthranilate phosphoribosyltransferase | anthranilate + 5-Phospho-alpha-D-ribose 1-diphosphate → Diphosphate + N-(5-Phospho-D-ribosyl)anthranilate | cytosol | 2.4.2.18 | 478749.5.peg.2822 | -
phosphoribosylanthranilate isomerase | N-(5-Phospho-D-ribosyl)anthranilate ⇌ 1-(2-Carboxyphenylamino)-1-deoxy-D-ribulose 5-phosphate | cytosol | 5.3.1.24 | 478749.5.peg.2820 | -
indole-3-glycerol-phosphate synthase | 1-(2-Carboxyphenylamino)-1-deoxy-D-ribulose 5-phosphate + proton → C-(3-Indolyl)-glycerol 3-phosphate + carbon dioxide + Water | cytosol | 4.1.1.48 | 478749.5.peg.2821 | -
tryptophan synthase (indoleglycerol phosphate) | C-(3-Indolyl)-glycerol 3-phosphate + L-serine → Glyceraldehyde 3-phosphate + Water + L-tryptophan | cytosol | 4.2.1.20 | 478749.5.peg.2818 and 478749.5.peg.2819 | -
tryptophan transaminase | 2-Oxoglutarate + L-tryptophan ⇌ L-glutamate(1-) + Indolepyruvate | cytosol | 2.6.1.27 | 478749.5.peg.4180 | -
tryptophan synthase (indoleglycerol phosphate) | C-(3-Indolyl)-glycerol 3-phosphate → Glyceraldehyde 3-phosphate + Indole | cytosol | 4.1.2.8, 4.2.1.20 | 478749.5.peg.2818 and 478749.5.peg.2819 | -
tryptophan synthase (indole) | Indole + L-serine → Water + L-tryptophan | cytosol | 4.2.1.122, 4.2.1.20 | 478749.5.peg.2818 and 478749.5.peg.2819 | -
anthranilate synthase 2 | chorismate + Ammonium → anthranilate + Water + proton + pyruvate | cytosol | 4.1.3.27 | 478749.5.peg.2823 and 478749.5.peg.2824 | -

Subsystem: Tryptophan metabolism